One subsystem of AGORA2 Salmonella enterica subsp enterica serovar Montevideo str 19N, a genome-scale metabolic model of Salmonella enterica subsp enterica serovar Montevideo str 19N, version 2.01: 12 reactions and 21 genes.

1. Alanine Racemase, EC 5.1.1.1
   L-alanine <=> D-alanine  (cytosol)
   Genes: 763919.3.807.peg or 763919.3.1780.peg

2. D-alanine--D-alanine ligase (EC 6.3.2.4)
   2 D-alanine + ATP => ADP + D-Alanyl-D-alanine + proton + hydrogenphosphate  (cytosol)

3. D-Amino acid dehydrogenase, EC 1.4.99.1
   D-alanine + Flavin adenine dinucleotide oxidized + Water => Flavin adenine dinucleotide reduced + Ammonium + Pyruvate  (cytosol)
   Genes: WP_001266935.1 or SEEM19N_RS03880

4. N-Acetyl-L-Aspartate Amidohydrolase, EC 3.5.1.15
   N-acetyl-L-aspartate(2-) + Water => Acetate + L-aspartate  (cytosol)
   Genes: SEEM19N_RS07395

5. Argininosuccinate Synthase, EC 6.3.4.5
   L-aspartate + ATP + L-citrulline => AMP + N(omega)-(L-Arginino)succinate + proton + Diphosphate  (cytosol)
   Genes: 763919.3.3754_23.peg

6. Argininosuccinate Lyase, EC 4.3.2.1
   N(omega)-(L-Arginino)succinate <=> L-arginine + Fumarate  (cytosol)
   Genes: 763919.3.4581_26.peg or 763919.3.705_25.peg

7. Asparagine Synthase (Glutamine-Hydrolysing), EC 6.3.5.4
   L-aspartate + ATP + L-glutamine + Water => AMP + L-asparagine + L-glutamate + proton + Diphosphate  (cytosol)
   Genes: 763919.3.3236_11.peg or 763919.3.3237_11.peg

8. L Aspartate ammonia ligase ADP forming
   L-aspartate + ATP + Ammonium <=> ADP + L-asparagine + proton + hydrogenphosphate  (cytosol)
   Genes: SEEM19N_RS19050 or WP_000442833.1

9. L-Asparagine Amidohydrolase / Cyanoamino Acid Metabolism / Nitrogen Metabolism Ec:3.5.1.1 Ec:3.5.1.38
   L-asparagine + Water => L-aspartate + Ammonium  (cytosol)
   Genes: 763919.3.1519_16.peg or 763919.3.2515_15.peg or 763919.3.3945_15.peg

10. asparagine synthetase, EC 6.3.1.1
   L-aspartate + ATP + Ammonium => AMP + L-asparagine + proton + Diphosphate  (cytosol)
   Genes: 763919.3.20.peg

11. L-aspartase, EC 4.3.1.1
   L-aspartate => Fumarate + Ammonium  (cytosol)
   Genes: SEEM19N_RS09155 or WP_000069440.1

12. Aspartate Transaminase, EC 2.6.1.1
   2-Oxoglutarate + L-aspartate <=> L-glutamate + Oxaloacetate  (cytosol)
   Genes: 763919.3.3203.peg or 763919.3.416.peg or 763919.3.464.peg

Genes: 763919.3.807.peg, 763919.3.1780.peg, 763919.3.4581_26.peg, 763919.3.705_25.peg, 763919.3.3754_23.peg, 763919.3.3236_11.peg, 763919.3.3237_11.peg, 763919.3.20.peg, SEEM19N_RS19050, WP_000442833.1, SEEM19N_RS09155, WP_000069440.1, 763919.3.3203.peg, 763919.3.416.peg, 763919.3.464.peg, WP_001266935.1, SEEM19N_RS03880, SEEM19N_RS07395, 763919.3.1519_16.peg, 763919.3.2515_15.peg, 763919.3.3945_15.peg

Subsystem: Alanine and aspartate metabolism